One subsystem of AGORA2 Salmonella enterica subsp enterica serovar Typhimurium str SL1344, a genome-scale metabolic model of Salmonella enterica subsp enterica serovar Typhimurium str SL1344, version 2.01: 23 reactions and 39 genes.

1. aconitase (half-reaction A, Citrate hydro-lyase), EC 4.2.1.3
   Citrate ⇌ cis-Aconitate + Water  (cytosol)
   Genes: SL1344_RS00805 or (SL1344_RS08555 and (SL1344_RS08555 or WP_000099475.1))
   MetaNetX MNXR443

2. aconitase (half-reaction B, Isocitrate hydro-lyase), EC 4.2.1.3
   cis-Aconitate + Water ⇌ Isocitrate  (cytosol)
   Genes: SL1344_RS00805 or ((WP_000099475.1 or SL1344_RS08555) and SL1344_RS08555)
   MetaNetX MNXR30609

3. isocitrate dehydrogenase NAD irreversible
   Isocitrate + Nicotinamide adenine dinucleotide → 2-Oxoglutarate + Carbon dioxide + Nicotinamide adenine dinucleotide - reduced  (cytosol)

4. 2-oxoglutarate dehydrogenase, EC 1.2.4.2
   2-Oxoglutarate + proton + Thiamine diphosphate → 3-Carboxy-1-hydroxypropyl-ThPP + Carbon dioxide  (cytosol)
   Genes: 216597.6.171_13.peg or 216597.6.798_11.peg or 216597.6.800_12.peg
   MetaNetX MNXR70375

5. 3-Carboxy-1-hydroxypropyl-ThPP:lipoamide, EC 1.2.4.2
   3-Carboxy-1-hydroxypropyl-ThPP + lipoamide ⇌ S-Succinyldihydrolipoamide + Thiamine diphosphate  (cytosol)
   Genes: 216597.6.171_13.peg or 216597.6.798_11.peg or 216597.6.800_12.peg
   MetaNetX MNXR79613

6. Isocitrate Dehydrogenase (NADP), EC 1.1.1.42
   Isocitrate + Nicotinamide adenine dinucleotide phosphate → 2-Oxoglutarate + Carbon dioxide + Nicotinamide adenine dinucleotide phosphate - reduced  (cytosol)
   Genes: 216597.6.1305_7.peg

7. Isocitrate lyase, EC 4.1.3.1
   Isocitrate → glyoxylate + Succinate  (cytosol)
   Genes: 216597.6.4585_41.peg
   MetaNetX MNXR31733

8. succinate dehydrogenase
   Flavin adenine dinucleotide oxidized + Succinate → Flavin adenine dinucleotide reduced + Fumarate  (cytosol)

9. fumarate reductase, EC 1.3.99.1
   Fumarate + Menaquinol 8 → Menaquinone 8 + Succinate  (cytosol)
   Genes: 216597.6.4765_26.peg or 216597.6.4766_24.peg
   MetaNetX MNXR26704

10. succinate dehydrogenase (irreversible) (menaquinone8)
   Menaquinone 8 + Succinate → Fumarate + Menaquinol 8  (cytosol)
   Genes: 216597.6.794_29.peg or 216597.6.795_33.peg

11. fumarate reductase, EC 1.3.99.1
   2-Demethylmenaquinol 8 + Fumarate → 2-Demethylmenaquinone 8 + Succinate  (cytosol)
   Genes: 216597.6.4765_26.peg or 216597.6.4766_24.peg
   MetaNetX MNXR69006

12. succinate dehydrogenase (irreversible), EC 1.3.5.2
   Ubiquinone-8 + Succinate → Fumarate + Ubiquinol-8  (cytosol)
   Genes: 216597.6.794_29.peg or 216597.6.795_33.peg
   MetaNetX MNXR69008

13. fumarate reductase, EC 1.3.99.1
   Fumarate + Ubiquinol-8 → Ubiquinone-8 + Succinate  (cytosol)

14. succinyl-CoA synthetase (ADP-forming), EC 6.2.1.5
   ATP + Coenzyme A + Succinate ⇌ ADP + hydrogenphosphate + Succinyl-CoA  (cytosol)
   Genes: 216597.6.801_21.peg or 216597.6.802_20.peg
   MetaNetX MNXR4958

15. succinyl-CoA:enzyme N6-(dihydrolipoyl)lysine S-succinyltransferase, irreversible
   dihydrolipoamide + Succinyl-CoA → S-Succinyldihydrolipoamide + Coenzyme A  (cytosol)
   Genes: 216597.6.171_13.peg or 216597.6.798_11.peg or 216597.6.800_12.peg

16. Fumarase, EC 4.2.1.2
   Fumarate + Water ⇌ L-malate  (cytosol)
   Genes: 216597.6.1553_34.peg or 216597.6.1554_36.peg or 216597.6.4716_35.peg or 216597.6.4748_36.peg
   Rhea 12463; KEGG R01082; MetaNetX MNXR99705

17. Malate Dehydrogenase, EC 1.1.1.299, 1.1.1.37
   L-malate + Nicotinamide adenine dinucleotide ⇌ proton + Nicotinamide adenine dinucleotide - reduced + Oxaloacetate  (cytosol)
   Genes: 216597.6.3412_38.peg or 216597.6.3712_38.peg
   Rhea 21435; KEGG R00342; MetaNetX MNXR101439

18. ITP oxaloacetate carboxy lyase adding ITP phosphoenolpyruvate forming, irreversible
   ITP(3-) + Oxaloacetate → Carbon dioxide + IDP(3-) + Phosphoenolpyruvate  (cytosol)
   Genes: SL1344_RS19215 or WP_001541625.1

19. Oxaloacetate synthase, reversible, EC 2.3.3.1, 2.3.3.3, 4.1.3.7
   Citrate + Coenzyme A + proton ⇌ Acetyl-CoA + Water + Oxaloacetate  (cytosol)
   Genes: 216597.6.792.peg
   MetaNetX MNXR1298

20. phosphoenolpyruvate carboxykinase, EC 4.1.1.49
   ATP + Oxaloacetate → ADP + Carbon dioxide + Phosphoenolpyruvate  (cytosol)
   Genes: SL1344_RS18060

21. malic enzyme (NAD), EC 1.1.1.38
   L-malate + Nicotinamide adenine dinucleotide → Carbon dioxide + Nicotinamide adenine dinucleotide - reduced + Pyruvate  (cytosol)
   Genes: SL1344_RS07800 or WP_000450511.1
   MetaNetX MNXR3470

22. Citrate Lyase, EC 4.1.3.6
   Citrate → Acetate + Oxaloacetate  (cytosol)
   Genes: (SL1344_RS00305 or SL1344_RS03140) or (SL1344_RS00310 or SL1344_RS03135) or (SL1344_RS03145 or SL1344_RS00300)
   Rhea 10763; KEGG R00362; MetaNetX MNXR96731

23. succinate dehyrdogenase, EC 1.3.99.1
   Flavin adenine dinucleotide reduced + Ubiquinone-8 ⇌ Flavin adenine dinucleotide oxidized + Ubiquinol-8  (cytosol)
   Genes: ((SL1344_RS22295 or SL1344_RS03715) and (SL1344_RS22300 or SL1344_RS03710 or WP_000775561.1)) or SL1344_RS03700 or SL1344_RS03705
   MetaNetX MNXR84240

Genes: 216597.6.171_13.peg, 216597.6.798_11.peg, 216597.6.800_12.peg, SL1344_RS00805, SL1344_RS08555, WP_000099475.1, SL1344_RS00305, SL1344_RS03140, SL1344_RS00310, SL1344_RS03135, SL1344_RS03145, SL1344_RS00300, 216597.6.4765_26.peg, 216597.6.4766_24.peg, 216597.6.1553_34.peg, 216597.6.1554_36.peg, 216597.6.4716_35.peg, 216597.6.4748_36.peg, 216597.6.1305_7.peg, 216597.6.4585_41.peg, 216597.6.3412_38.peg, 216597.6.3712_38.peg, SL1344_RS07800, WP_000450511.1, SL1344_RS19215, WP_001541625.1, 216597.6.792.peg, SL1344_RS18060, SL1344_RS22295, SL1344_RS03715, SL1344_RS22300, SL1344_RS03710, WP_000775561.1, SL1344_RS03700, SL1344_RS03705, 216597.6.794_29.peg, 216597.6.795_33.peg, 216597.6.801_21.peg, 216597.6.802_20.peg

Subsystem: Citric acid cycle